A KEGG organism pathway
Organism: Sphingomonas sp. AAP5 (Prokaryotes > Bacteria > Alphaproteobacteria > Sphingomonas)
Derived from the reference map by orthology, which does not show that the pathway is active here.

[Reaction sequence 1]
(1) Acetyl-CoA + Oxaloacetate <=> Citrate. Citrate + CoA <=> Acetyl-CoA + H2O + Oxaloacetate (R00351, EC 2.3.3.1). Catalysed by citrate synthase: E2E30_03240.
(2) Citrate <=> cis-Aconitate. Citrate <=> cis-Aconitate + H2O (R01325, EC 4.2.1.3). Catalysed by aconitate hydratase A / 2-methylisocitrate dehydratase: acnA (E2E30_10415).
(3) cis-Aconitate <=> Isocitrate. Isocitrate <=> cis-Aconitate + H2O (R01900, EC 4.2.1.3). Catalysed by aconitate hydratase A / 2-methylisocitrate dehydratase: acnA.
(4) Isocitrate => Glyoxylate. Isocitrate <=> Succinate + Glyoxylate (R00479, EC 4.1.3.1). Catalysed by isocitrate/methylisocitrate lyase: E2E30_10400.
(5) Acetyl-CoA + Glyoxylate <=> (S)-Malate. (S)-Malate + CoA <=> Acetyl-CoA + H2O + Glyoxylate (R00472, EC 2.3.3.9). Catalysed by malate synthase: E2E30_07890.
(6) (S)-Malate <=> Oxaloacetate. (S)-Malate + NAD+ <=> Oxaloacetate + NADH + H+ (R00342, EC 1.1.1.37). Catalysed by malate dehydrogenase: mdh (E2E30_01195), E2E30_20015.

[Reaction sequence 2]
(1) Propanoyl-CoA => (S)-Methylmalonyl-CoA. ATP + Propanoyl-CoA + HCO3- <=> ADP + Orthophosphate + (S)-Methylmalonyl-CoA (R01859, EC 6.4.1.3). Catalysed by propionyl-CoA carboxylase alpha subunit: E2E30_01075; propionyl-CoA carboxylase beta subunit: E2E30_01055.
(2) (S)-Methylmalonyl-CoA => (R)-Methylmalonyl-CoA. (R)-Methylmalonyl-CoA <=> (S)-Methylmalonyl-CoA (R02765, EC 5.1.99.1). Catalysed by methylmalonyl-CoA/ethylmalonyl-CoA epimerase: mce (E2E30_18395).
(3) (R)-Methylmalonyl-CoA <=> Succinyl-CoA (R00833, EC 5.4.99.2). Catalysed by methylmalonyl-CoA mutase: scpA (E2E30_01060).

[Reaction sequence 3 (genes listed for only part of it)]
(1) Acetyl-CoA => Acetoacetyl-CoA. 2 Acetyl-CoA <=> CoA + Acetoacetyl-CoA (R00238, EC 2.3.1.9). Catalysed by acetyl-CoA C-acetyltransferase: E2E30_00815, E2E30_07935.
(2) Acetoacetyl-CoA => (R)-3-Hydroxybutanoyl-CoA. (R)-3-Hydroxybutanoyl-CoA + NADP+ <=> Acetoacetyl-CoA + NADPH + H+ (R01977, EC 1.1.1.36). Catalysed by acetoacetyl-CoA reductase: phbB (E2E30_14205).
(3) (R)-3-Hydroxybutanoyl-CoA => Crotonoyl-CoA. (R)-3-Hydroxybutanoyl-CoA <=> Crotonoyl-CoA + H2O (R03027, EC 4.2.1.55). Catalysed by 3-hydroxybutyryl-CoA dehydratase: E2E30_13080.
(4) Crotonoyl-CoA => (2S)-Ethylmalonyl-CoA. Reaction R09291. No gene is listed for this step.
(5) (2S)-Ethylmalonyl-CoA <=> (2R)-Ethylmalonyl-CoA (R09979, EC 5.1.99.1). Catalysed by methylmalonyl-CoA/ethylmalonyl-CoA epimerase: mce.
(6) (2R)-Ethylmalonyl-CoA => (2S)-Methylsuccinyl-CoA. Reaction R09292. No gene is listed for this step.
(7) (2S)-Methylsuccinyl-CoA => 2-Methylfumaryl-CoA. Reaction R09293. No gene is listed for this step.
(8) 2-Methylfumaryl-CoA => L-erythro-3-Methylmalyl-CoA. Reaction R05076. No gene is listed for this step.
(9) L-erythro-3-Methylmalyl-CoA => Propanoyl-CoA + Glyoxylate. Reaction R00934. No gene is listed for this step.
(10) Glyoxylate <=> L-Malyl-CoA. Reaction R00473. No gene is listed for this step.
(11) L-Malyl-CoA => (S)-Malate. Reaction R10612. No gene is listed for this step.
(12) From the product of step 9: Propanoyl-CoA => (S)-Methylmalonyl-CoA. Reaction R01859 (E2E30_01075, E2E30_01055), as in step 1 of reaction sequence 2.
(13) (S)-Methylmalonyl-CoA => (R)-Methylmalonyl-CoA. Reaction R02765 (mce), as in step 2 of reaction sequence 2.
(14) (R)-Methylmalonyl-CoA => Succinyl-CoA. Reaction R00833 (scpA), as in step 3 of reaction sequence 2.

[Further reactions]
  2-Phosphoglycolate => Glycolate. 2-Phosphoglycolate + H2O <=> Glycolate + Orthophosphate (R01334, EC 3.1.3.18). Catalysed by phosphoglycolate phosphatase: E2E30_00255, E2E30_08075, E2E30_12325.
  Hydrogen peroxide => Oxygen. 2 Hydrogen peroxide <=> Oxygen + 2 H2O (R00009, EC 1.11.1.6). Catalysed by catalase: E2E30_02250, E2E30_19320.
  Glycine => L-Serine. 5,10-Methylenetetrahydrofolate + Glycine + H2O <=> Tetrahydrofolate + L-Serine (R00945, EC 2.1.2.1). Catalysed by glycine hydroxymethyltransferase: E2E30_15985.
  Hydroxypyruvate => D-Glycerate. D-Glycerate + NAD+ <=> Hydroxypyruvate + NADH + H+ (R01388, EC 1.1.1.26). Catalysed by glyoxylate reductase: E2E30_07950.
  Glycine => Ammonia. Glycine + Tetrahydrofolate + NAD+ <=> 5,10-Methylenetetrahydrofolate + Ammonia + CO2 + NADH + H+ (R01221, EC 1.4.1.27). Catalysed by glycine cleavage system P protein (glycine dehydrogenase) subunit 1: E2E30_10735; glycine cleavage system P protein (glycine dehydrogenase) subunit 2: E2E30_10730; dihydrolipoyl dehydrogenase: lpdA (E2E30_01215), lpdA (E2E30_06450); glycine cleavage system T protein (aminomethyltransferase): gcvT (E2E30_10745); glycine cleavage system H protein: gcvH (E2E30_10740).
  Glycolate <=> Glyoxylate. Glycolate + NAD+ <=> Glyoxylate + NADH + H+ (R00717, EC 1.1.1.26). Catalysed by glyoxylate reductase: E2E30_07950.
  L-Glutamate => L-Glutamine. ATP + L-Glutamate + Ammonia <=> ADP + Orthophosphate + L-Glutamine (R00253, EC 6.3.1.2). Catalysed by glutamine synthetase: glnA (E2E30_02785).
  Acetate => Acetyl-CoA. ATP + Acetate + CoA <=> AMP + Diphosphate + Acetyl-CoA (R00235, EC 6.2.1.1). Catalysed by acetyl-CoA synthetase: acs (E2E30_00355), acs (E2E30_04485).
  4-Hydroxy-2-oxoglutarate <=> Pyruvate + Glyoxylate (R00470, EC 4.1.3.42). Catalysed by 2-dehydro-3-deoxyphosphogluconate aldolase / (4S)-4-hydroxy-2-oxoglutarate aldolase: eda (E2E30_05720).
  N-Formylderivatives => Formate. 10-Formyltetrahydrofolate + H2O <=> Formate + Tetrahydrofolate (R00944, EC 3.5.1.10). Catalysed by formyltetrahydrofolate deformylase: purU (E2E30_05505).

The pathway described above: Glyoxylate and dicarboxylate metabolism - Sphingomonas sp. AAP5
KEGG pathway saap00630
Class: Metabolism > Carbohydrate metabolism

[Modules complete in this genome]
  Glyoxylate cycle (M00012)
  Propanoyl-CoA metabolism, propanoyl-CoA => succinyl-CoA (M00741)
  Glycine cleavage system (M00621)
